AGORA2 Streptococcus mutans TCI 51: Transport, extracellular
Organism: Streptococcus mutans TCI 51
140 reactions and 96 genes.

1. 4-aminobenzoic acid transport via proton symport (4ABZt2)
   4-Aminobenzoate [extracellular space] + H+ [extracellular space] -> 4-Aminobenzoate [cytosol] + H+ [cytosol]

2. Acetaldehyde Reversible Transport (ACALDt)
   Acetaldehyde [extracellular space] <-> Acetaldehyde [cytosol]

3. N-acetylglucosamine transport via proton symport irreversible (ACGAMt2)
   N-acetyl-D-glucosamine [extracellular space] + H+ [extracellular space] -> N-acetyl-D-glucosamine [cytosol] + H+ [cytosol]

4. N-Acetyl-D-glucosamine transport via PEP:Pyr PTS (ACGApts), EC 2.7.1.69
   N-acetyl-D-glucosamine [extracellular space] + Phosphoenolpyruvate [cytosol] -> N-acetyl-D-glucosamine 6-phosphate(2-) [cytosol] + Pyruvate [cytosol]
   Genes: unknown genes and K55_RS0103035

5. R acetoin diffusion (ACTNdiff)
   (R)-Acetoin [extracellular space] <-> (R)-Acetoin [cytosol]

6. acetate transporter (ACtr)
   Acetate [extracellular space] <-> Acetate [cytosol]

7. adenine transport in via proton symport (ADEt2)
   Adenine [extracellular space] + H+ [extracellular space] -> Adenine [cytosol] + H+ [cytosol]

8. L-alanyl-L-aspartate transport via ABC system (ALAASPabc)
   L-alanyl-L-aspartate [extracellular space] + ATP [cytosol] + H2O [cytosol] -> ADP [cytosol] + L-alanyl-L-aspartate [cytosol] + H+ [cytosol] + phosphate [cytosol]
   Genes: K55_RS0101115 or K55_RS0101105 or K55_RS0101110 or K55_RS0101095

9. L-alanyl-L-glutamine transport via ABC system (ALAGLNabc)
   L-alanyl-L-glutamine [extracellular space] + ATP [cytosol] + H2O [cytosol] -> ADP [cytosol] + L-alanyl-L-glutamine [cytosol] + H+ [cytosol] + phosphate [cytosol]
   Genes: K55_RS0101115 or K55_RS0101105 or K55_RS0101110 or K55_RS0101095

10. L-alanyl-L-glutamate transport via ABC system (ALAGLUabc)
   L-alanyl-L-glutamate [extracellular space] + ATP [cytosol] + H2O [cytosol] -> ADP [cytosol] + L-alanyl-L-glutamate [cytosol] + H+ [cytosol] + phosphate [cytosol]
   Genes: K55_RS0101115 or K55_RS0101105 or K55_RS0101110 or K55_RS0101095

11. L-alanylglycine transport via ABC system (ALAGLYabc)
   L-alanylglycine [extracellular space] + ATP [cytosol] + H2O [cytosol] -> ADP [cytosol] + L-alanylglycine [cytosol] + H+ [cytosol] + phosphate [cytosol]
   Genes: K55_RS0101115 or K55_RS0101105 or K55_RS0101110 or K55_RS0101095

12. L-alanyl-L-histidine transport via ABC system (ALAHISabc)
   L-alanyl-L-histidine [extracellular space] + ATP [cytosol] + H2O [cytosol] -> ADP [cytosol] + L-alanyl-L-histidine [cytosol] + H+ [cytosol] + phosphate [cytosol]
   Genes: K55_RS0101115 or K55_RS0101105 or K55_RS0101110 or K55_RS0101095

13. L-alanyl-L-leucine transport via ABC system (ALALEUabc)
   L-alanyl-L-leucine [extracellular space] + ATP [cytosol] + H2O [cytosol] -> ADP [cytosol] + L-alanyl-L-leucine [cytosol] + H+ [cytosol] + phosphate [cytosol]
   Genes: K55_RS0101115 or K55_RS0101105 or K55_RS0101110 or K55_RS0101095

14. L-alanyl-L-threonine transport via ABC system (ALATHRabc)
   L-alanyl-L-threonine [extracellular space] + ATP [cytosol] + H2O [cytosol] -> ADP [cytosol] + L-alanyl-L-threonine [cytosol] + H+ [cytosol] + phosphate [cytosol]
   Genes: K55_RS0101115 or K55_RS0101105 or K55_RS0101110 or K55_RS0101095

15. L-Alanine Reversible Transport via Proton Symport (ALAt2r)
   L-alanine [extracellular space] + H+ [extracellular space] <-> L-alanine [cytosol] + H+ [cytosol]

16. arbutin transport via PEP:Pyr PTS (ARBTpts)
   Arbutin [extracellular space] + Phosphoenolpyruvate [cytosol] -> Arbutin 6-phosphate [cytosol] + Pyruvate [cytosol]
   Genes: K55_RS0104365 and K55_RS0104365 and K55_RS0103035 and K55_RS0104365 and unknown gene

17. L-arabinose transport via ABC system (ARBabc), EC 3.6.3.17
   L-arabinose [extracellular space] + ATP [cytosol] + H2O [cytosol] -> ADP [cytosol] + L-arabinose [cytosol] + H+ [cytosol] + phosphate [cytosol]
   Genes: (K55_RS0103960 and K55_RS0103955 and K55_RS0103950) or (K55_RS0103970 or K55_RS0107060)

18. L-arganine reversible transport via proton symport (ARGt2r)
   L-arginine [extracellular space] + H+ [extracellular space] <-> L-arginine [cytosol] + H+ [cytosol]

19. arsenobetaine transport in via ABC system (ARSENBabc)
   Arsenobetaine [extracellular space] + ATP [cytosol] + H2O [cytosol] -> ADP [cytosol] + Arsenobetaine [cytosol] + H+ [cytosol] + phosphate [cytosol]
   Genes: K55_RS0104790 and K55_RS0104795 and K55_RS0104790

20. L-aspartate reversible transport via proton symport (ASPt2r)
   L-aspartate [extracellular space] + H+ [extracellular space] <-> L-aspartate [cytosol] + H+ [cytosol]

21. Biotin transport via ABC system (BTNabc)
   ATP [cytosol] + Biotin [extracellular space] + H2O [cytosol] -> ADP [cytosol] + Biotin [cytosol] + H+ [cytosol] + phosphate [cytosol]
   Genes: K55_RS0108220

22. butanesulfonate transport via ABC system (BUTSO3abc)
   ATP [cytosol] + butanesulfonate [extracellular space] + H2O [cytosol] -> ADP [cytosol] + butanesulfonate [cytosol] + H+ [cytosol] + phosphate [cytosol]
   Genes: K55_RS0102925 and unknown genes

23. Benzamide transport via proton symport (BZAMt2r)
   Benzamide [extracellular space] + H+ [extracellular space] <-> Benzamide [cytosol] + H+ [cytosol]

24. beta-glucuronidase reaction product export Benzoate (BZte)
   benzoate [cytosol] -> benzoate [extracellular space]

25. Calcium transport via proton antiport, irreversible (CAt4i)
   calcium(2+) [extracellular space] + H+ [cytosol] -> calcium(2+) [cytosol] + H+ [extracellular space]

26. cadmium transport out via ABC system (CD2abc1), EC 3.6.3.3, 3.6.3.46
   ATP [cytosol] + Cadmium [cytosol] + H2O [cytosol] -> ADP [cytosol] + Cadmium [extracellular space] + H+ [cytosol] + phosphate [cytosol]
   Genes: K55_RS0109270

27. cellobiose transport via PEPPyr PTS (CELBpts)
   cellobiose [extracellular space] + Phosphoenolpyruvate [cytosol] -> 6-Phospho-beta-D-glucosyl-(1,4)-D-glucose [cytosol] + Pyruvate [cytosol]
   Genes: (K55_RS0107170 and K55_RS0107180) or K55_RS0107190

28. L-cysteinylglycine transport via ABC system (CGLYabc)
   ATP [cytosol] + L-cysteinylglycine [extracellular space] + H2O [cytosol] -> ADP [cytosol] + L-cysteinylglycine [cytosol] + H+ [cytosol] + phosphate [cytosol]
   Genes: K55_RS0101115 or K55_RS0101105 or K55_RS0101110 or K55_RS0101095

29. choline transport via ABC system (CHLabc)
   ATP [cytosol] + Choline [extracellular space] + H2O [cytosol] -> ADP [cytosol] + Choline [cytosol] + H+ [cytosol] + phosphate [cytosol]
   Genes: K55_RS0109560 and K55_RS0109555 and K55_RS0109565 and K55_RS0109550

30. Choline ABC transport (CHOLabc)
   ATP [cytosol] + Choline sulfate [extracellular space] + H2O [cytosol] -> ADP [cytosol] + Choline sulfate [cytosol] + H+ [cytosol] + phosphate [cytosol]
   Genes: K55_RS0109555 and K55_RS0109560 and K55_RS0109565 and K55_RS0109550

31. citrate transport in via proton symport (CITt2)
   Citrate [extracellular space] + H+ [extracellular space] -> Citrate [cytosol] + H+ [cytosol]
   Genes: I6L88_RS04290

32. CO2 Transporter via Diffusion (CO2t)
   CO2 [extracellular space] <-> CO2 [cytosol]

33. cobalt transport in/out via permease (no H+) (COBALTt5)
   Co2+ [cytosol] <-> Co2+ [extracellular space]
   Genes: K55_RS0108350

34. L-carnitine transport via ABC system (CRNabc)
   ATP [cytosol] + L-Carnitine [extracellular space] + H2O [cytosol] -> ADP [cytosol] + L-Carnitine [cytosol] + H+ [cytosol] + phosphate [cytosol]
   Genes: K55_RS0109550 and K55_RS0109565 and K55_RS0109555 and K55_RS0109560

35. Crotono-betaine ABC transport (CTBTabc)
   ATP [cytosol] + crotonobetaine [extracellular space] + H2O [cytosol] -> ADP [cytosol] + crotonobetaine [cytosol] + H+ [cytosol] + phosphate [cytosol]
   Genes: K55_RS0104795 and K55_RS0104790 and K55_RS0104790

36. L-cysteine transport via ABC system (CYSabc), EC 3.6.3.21
   ATP [cytosol] + L-cysteine [extracellular space] + H2O [cytosol] -> ADP [cytosol] + L-cysteine [cytosol] + H+ [cytosol] + phosphate [cytosol]
   Genes: K55_RS0102030 or K55_RS0108725

37. diacetyl transport out via proton antiport (DACTt3)
   Diacetyl [cytosol] + H+ [extracellular space] -> Diacetyl [extracellular space] + H+ [cytosol]

38. Gemcitabine (2,2-difluorodeoxycytidine) Purine nucleoside ABC transporter (DFDCYTDabc)
   ATP [cytosol] + Gemcitabine [extracellular space] + H2O [cytosol] -> ADP [cytosol] + Gemcitabine [cytosol] + H+ [cytosol] + phosphate [cytosol]
   Genes: 1074100.3.958_25.peg or 1074100.3.959_24.peg or 1074100.3.960_23.peg or 1074100.3.961_22.peg

39. 2,2-Difluorodeoxyuridine export (DFDURIte)
   2,2-Difluorodeoxyuridine [cytosol] -> 2,2-Difluorodeoxyuridine [extracellular space]
   Genes: 1074100.3.958_25.peg or 1074100.3.959_24.peg or 1074100.3.960_23.peg or 1074100.3.961_22.peg

40. ethanesulfonate transport via ABC system (ETHSO3abc)
   ATP [cytosol] + ethanesulfonate [extracellular space] + H2O [cytosol] -> ADP [cytosol] + ethanesulfonate [cytosol] + H+ [cytosol] + phosphate [cytosol]
   Genes: K55_RS0102925 and unknown genes

41. ethanol reversible transport via proton symport (ETOHt2r)
   Ethanol [extracellular space] + H+ [extracellular space] <-> Ethanol [cytosol] + H+ [cytosol]

42. iron (II) transport via ABC system (FE2abc)
   ATP [cytosol] + Fe2+ [extracellular space] + H2O [cytosol] -> ADP [cytosol] + Fe2+ [cytosol] + H+ [cytosol] + phosphate [cytosol]
   Genes: K55_RS0102555 or WP_002263563.1

43. iron (III) transport via ABC system (FE3abc), EC 3.6.3.30
   ATP [cytosol] + Fe3+ [extracellular space] + H2O [cytosol] -> ADP [cytosol] + Fe3+ [cytosol] + H+ [cytosol] + phosphate [cytosol]

44. Ferrichrome transport via ABC module (FECRMabc)
   ATP [cytosol] + Ferrichrome [extracellular space] + H2O [cytosol] -> ADP [cytosol] + Ferrichrome [cytosol] + H+ [cytosol] + phosphate [cytosol]
   Genes: unknown gene and K55_RS0104445 and unknown genes

45. iron (III) dicitrate transport via ABC system (FEDCabc)
   ATP [cytosol] + 2 Citrate [extracellular space] + Fe3+ [extracellular space] + H2O [cytosol] -> ADP [cytosol] + 2 Citrate [cytosol] + Fe3+ [cytosol] + H+ [cytosol] + phosphate [cytosol]
   Genes: K55_RS0104440

46. Folate transport via ECF transporter (FOLabc)
   ATP [cytosol] + Folate [extracellular space] + H2O [cytosol] -> ADP [cytosol] + Folate [cytosol] + H+ [cytosol] + phosphate [cytosol]

47. formate transport via diffusion (FORt)
   Formate [extracellular space] <-> Formate [cytosol]

48. D-fructose transport via PEP:Pyr PTS (FRUpts)
   D-Fructose [extracellular space] + Phosphoenolpyruvate [cytosol] -> D-Fructose 1-phosphate [cytosol] + Pyruvate [cytosol]
   Genes: K55_RS0103035 and K55_RS0103910 and K55_RS0103910 and K55_RS0103910 and unknown gene

49. Transport of D-Fructose via Uniport (FRUt1r)
   D-Fructose [extracellular space] <-> D-Fructose [cytosol]

50. Galactitol transport via PEP:Pyr PTS (GALTpts)
   galactitol [extracellular space] + Phosphoenolpyruvate [cytosol] -> Galactitol 1-phosphate [cytosol] + Pyruvate [cytosol]
   Genes: unknown genes and K55_RS0103035

51. D-galactose transport via ABC system (GALabc), EC 3.6.3.17
   ATP [cytosol] + D-Galactose [extracellular space] + H2O [cytosol] -> ADP [cytosol] + D-Galactose [cytosol] + H+ [cytosol] + phosphate [cytosol]

52. D-glucosamine transport via PEP:Pyr PTS (GAMpts)
   D-Glucosamine [extracellular space] + Phosphoenolpyruvate [cytosol] -> D-Glucosamine 6-phosphate [cytosol] + Pyruvate [cytosol]
   Genes: K55_RS0103035 and unknown gene

53. gbbtn[c] ABC transport (GBBTNabc)
   ATP [cytosol] + gamma-butyrobetaine [extracellular space] + H2O [cytosol] -> ADP [cytosol] + gamma-butyrobetaine [cytosol] + H+ [cytosol] + phosphate [cytosol]
   Genes: K55_RS0104795 and K55_RS0104790 and K55_RS0104790

54. D-glucose transport via ABC system (GLCabc), EC 3.6.3.17
   ATP [cytosol] + D-glucose [extracellular space] + H2O [cytosol] -> ADP [cytosol] + D-glucose [cytosol] + H+ [cytosol] + phosphate [cytosol]
   Genes: (K55_RS0103960 and K55_RS0103950 and K55_RS0103955) or (K55_RS0103970 or K55_RS0107060)

55. D-glucose transport via PEP:Pyr PTS (GLCpts)
   D-glucose [extracellular space] + Phosphoenolpyruvate [cytosol] -> D-Glucose 6-phosphate [cytosol] + Pyruvate [cytosol]
   Genes: (unknown gene and K55_RS0103035 and unknown genes or (K55_RS0109225 and K55_RS0109225)

56. L-glutamine transport via ABC system (GLNabc), EC 3.6.3.21
   ATP [cytosol] + L-glutamine [extracellular space] + H2O [cytosol] -> ADP [cytosol] + L-glutamine [cytosol] + H+ [cytosol] + phosphate [cytosol]
   Genes: (K55_RS0104165 or K55_RS0103600 or K55_RS0104170) and (K55_RS0103595 or K55_RS0102545) and K55_RS0103600

57. L-glutamate transport via proton symport, reversible (GLUt2r)
   L-glutamate [extracellular space] + H+ [extracellular space] <-> L-glutamate [cytosol] + H+ [cytosol]

58. Glycyl-L-asparagine transport via ABC system (GLYASNabc)
   ATP [cytosol] + Glycyl-L-asparagine [extracellular space] + H2O [cytosol] -> ADP [cytosol] + Glycyl-L-asparagine [cytosol] + H+ [cytosol] + phosphate [cytosol]
   Genes: K55_RS0101115 or K55_RS0101105 or K55_RS0101110 or K55_RS0101095

59. Glycyl-L-aspartate transport via ABC system (GLYASPabc)
   ATP [cytosol] + Glycyl-L-aspartate [extracellular space] + H2O [cytosol] -> ADP [cytosol] + Glycyl-L-aspartate [cytosol] + H+ [cytosol] + phosphate [cytosol]
   Genes: K55_RS0101115 or K55_RS0101105 or K55_RS0101110 or K55_RS0101095

60. Glycine betaine transport via ABC system (GLYBabc)
   ATP [cytosol] + glycine betaine [extracellular space] + H2O [cytosol] -> ADP [cytosol] + glycine betaine [cytosol] + H+ [cytosol] + phosphate [cytosol]
   Genes: (K55_RS0104795 and K55_RS0104790 and K55_RS0104790) or K55_RS0104960 or K55_RS0104955 or K55_RS0104795

61. Gly-Cys ABC transporter (GLYCYSabc)
   ATP [cytosol] + Gly-Cys [extracellular space] + H2O [cytosol] -> ADP [cytosol] + Gly-Cys [cytosol] + H+ [cytosol] + phosphate [cytosol]
   Genes: K55_RS0101115 or K55_RS0101105 or K55_RS0101110 or K55_RS0101095

62. Glycyl-L-glutamine transport via ABC system (GLYGLNabc)
   ATP [cytosol] + Glycyl-L-glutamine [extracellular space] + H2O [cytosol] -> ADP [cytosol] + Glycyl-L-glutamine [cytosol] + H+ [cytosol] + phosphate [cytosol]
   Genes: K55_RS0101115 or K55_RS0101105 or K55_RS0101110 or K55_RS0101095

63. Glycyl-L-glutamate transport via ABC system (GLYGLUabc)
   ATP [cytosol] + Glycyl-L-glutamate [extracellular space] + H2O [cytosol] -> ADP [cytosol] + Glycyl-L-glutamate [cytosol] + H+ [cytosol] + phosphate [cytosol]
   Genes: K55_RS0101115 or K55_RS0101105 or K55_RS0101110 or K55_RS0101095

64. Transport of Glycylleucine by the Apical Pept1 Amino Acid Transporters (GLYLEUPEPT1tc)
   Glycylleucine [extracellular space] + H+ [extracellular space] -> Glycylleucine [cytosol] + H+ [cytosol]
   Genes: K55_RS0101115 or K55_RS0101105 or K55_RS0101110 or K55_RS0101095

65. Glycyl-L-methionine transport via ABC system (GLYMETabc)
   ATP [cytosol] + Glycyl-L-methionine [extracellular space] + H2O [cytosol] -> ADP [cytosol] + Glycyl-L-methionine [cytosol] + H+ [cytosol] + phosphate [cytosol]
   Genes: K55_RS0101115 or K55_RS0101105 or K55_RS0101110 or K55_RS0101095

66. Glycyl-L-phenylalanine transport via ABC system (GLYPHEabc)
   ATP [cytosol] + Glycylphenylalanine [extracellular space] + H2O [cytosol] -> ADP [cytosol] + Glycylphenylalanine [cytosol] + H+ [cytosol] + phosphate [cytosol]
   Genes: K55_RS0101115 or K55_RS0101105 or K55_RS0101110 or K55_RS0101095

67. Glycyl-L-proline transport via ABC system (GLYPROabc)
   ATP [cytosol] + Glycylproline [extracellular space] + H2O [cytosol] -> ADP [cytosol] + Glycylproline [cytosol] + H+ [cytosol] + phosphate [cytosol]
   Genes: K55_RS0101115 or K55_RS0101105 or K55_RS0101110 or K55_RS0101095

68. Glycyl-L-tyrosine transport via ABC system (GLYTYRabc)
   ATP [cytosol] + Glycyl-L-tyrosine [extracellular space] + H2O [cytosol] -> ADP [cytosol] + Glycyl-L-tyrosine [cytosol] + H+ [cytosol] + phosphate [cytosol]
   Genes: K55_RS0101115 or K55_RS0101105 or K55_RS0101110 or K55_RS0101095

69. guanine transport in via proton symport (GUAt2)
   Guanine [extracellular space] + H+ [extracellular space] -> Guanine [cytosol] + H+ [cytosol]

70. H2O Transport via Diffusion (H2Ot)
   H2O [extracellular space] <-> H2O [cytosol]

71. Heme transport via ABC system (HEMEti), EC 3.6.3.41
   ATP [cytosol] + H2O [cytosol] + Protoheme [extracellular space] -> ADP [cytosol] + H+ [cytosol] + Protoheme [cytosol] + phosphate [cytosol]

72. hexanesulfonate transport via ABC system (HEXSabc)
   ATP [cytosol] + H2O [cytosol] + hexanesulfonate [extracellular space] -> ADP [cytosol] + H+ [cytosol] + hexanesulfonate [cytosol] + phosphate [cytosol]
   Genes: K55_RS0102925 and unknown genes

73. Mercury (Hg+2) ABC transporter (HG2abc)
   ATP [cytosol] + H2O [cytosol] + Hg2+ [cytosol] -> ADP [cytosol] + H+ [cytosol] + Hg2+ [extracellular space] + phosphate [cytosol]
   Genes: K55_RS0109270

74. L-histidine reversible transport via proton symport (HISt2r)
   H+ [extracellular space] + L-histidine [extracellular space] <-> H+ [cytosol] + L-histidine [cytosol]

75. L-isoleucine transport via ABC system (ILEabc)
   ATP [cytosol] + H2O [cytosol] + L-isoleucine [extracellular space] -> ADP [cytosol] + H+ [cytosol] + L-isoleucine [cytosol] + phosphate [cytosol]
   Genes: K55_RS0107505 or K55_RS0107515 or K55_RS0107510 or K55_RS0107520

76. Inulin import through ABC transport system (INULINabc)
   ATP [cytosol] + H2O [cytosol] + Chicory inulin [extracellular space] -> ADP [cytosol] + H+ [cytosol] + Chicory inulin [cytosol] + phosphate [cytosol]

77. isethionate transport via ABC system (ISETACabc)
   ATP [cytosol] + H2O [cytosol] + Isethionic acid [extracellular space] -> ADP [cytosol] + H+ [cytosol] + Isethionic acid [cytosol] + phosphate [cytosol]
   Genes: unknown genes and K55_RS0102925

78. Lactose transport via PEP:Pyr PTS (LACpts), EC 2.8.3.1
   Lactose [extracellular space] + Phosphoenolpyruvate [cytosol] -> Lactose 6-phosphate [cytosol] + Pyruvate [cytosol]
   Genes: K55_RS0106700 or K55_RS0106705 or K55_RS0106700

79. L-cysteate transport via ABC system (LCYSTabc)
   L-cysteate(1-) [extracellular space] + ATP [cytosol] + H2O [cytosol] -> L-cysteate(1-) [cytosol] + ADP [cytosol] + H+ [cytosol] + phosphate [cytosol]
   Genes: unknown genes and K55_RS0102925

80. L-leucine transport via ABC system (LEUabc)
   ATP [cytosol] + H2O [cytosol] + L-leucine [extracellular space] -> ADP [cytosol] + H+ [cytosol] + L-leucine [cytosol] + phosphate [cytosol]
   Genes: K55_RS0107505 or K55_RS0107515 or K55_RS0107510 or K55_RS0107520 or K55_RS0107525

81. L-lysine reversible transport via proton symport (LYSt2r)
   H+ [extracellular space] + L-lysine [extracellular space] <-> H+ [cytosol] + L-lysine [cytosol]

82. L-Lactate Reversible Transport via Proton Symport (L_LACt2r)
   H+ [extracellular space] + L-lactate [extracellular space] <-> H+ [cytosol] + L-lactate [cytosol]

83. maltohexaose transport via ABC system (MALTHXabc)
   ATP [cytosol] + H2O [cytosol] + Maltohexaose [extracellular space] -> ADP [cytosol] + H+ [cytosol] + Maltohexaose [cytosol] + phosphate [cytosol]
   Genes: K55_RS0107050 or K55_RS0107055 or K55_RS0107045

84. Maltotriose transport via ABC system (MALTTRabc), EC 3.6.3
   ATP [cytosol] + H2O [cytosol] + maltotriose [extracellular space] -> ADP [cytosol] + H+ [cytosol] + maltotriose [cytosol] + phosphate [cytosol]
   Genes: unknown gene and K55_RS0107050 and K55_RS0107045 and K55_RS0107055

85. maltose transport via ABC system (MALTabc), EC 3.6.3.19
   ATP [cytosol] + H2O [cytosol] + Maltose [extracellular space] -> ADP [cytosol] + H+ [cytosol] + Maltose [cytosol] + phosphate [cytosol]
   Genes: (K55_RS0103950 and K55_RS0103955 and K55_RS0103960) or (K55_RS0107060 or K55_RS0103970) or (K55_RS0107050 and K55_RS0107045 and K55_RS0107055)

86. maltose transport via PEP:Pyr PTS (MALTpts)
   Maltose [extracellular space] + Phosphoenolpyruvate [cytosol] -> Maltose 6-phosphate [cytosol] + Pyruvate [cytosol]
   Genes: unknown gene and K55_RS0109225 and K55_RS0109225 and K55_RS0103035

87. mannotriose transport via ABC transporter (MANTRabc)
   ATP [cytosol] + H2O [cytosol] + mannotriose (beta-1,4) [extracellular space] -> ADP [cytosol] + H+ [cytosol] + mannotriose (beta-1,4) [cytosol] + phosphate [cytosol]

88. mannose transport via ABC transporter (MANabc)
   ATP [cytosol] + H2O [cytosol] + D-Mannose [extracellular space] -> ADP [cytosol] + H+ [cytosol] + D-Mannose [cytosol] + phosphate [cytosol]

89. D-mannose transport via PEP:Pyr PTS (MANpts)
   D-Mannose [extracellular space] + Phosphoenolpyruvate [cytosol] -> D-Mannose 6-phosphate [cytosol] + Pyruvate [cytosol]
   Genes: K55_RS0108460 or (unknown gene and (K55_RS0100495 or K55_RS0108450) and K55_RS0103035 and K55_RS0108455 and K55_RS0108450)

90. melibiose transport via ABC system (import) (MELIBabc)
   ATP [cytosol] + H2O [cytosol] + Melibiose [extracellular space] -> ADP [cytosol] + H+ [cytosol] + Melibiose [cytosol] + phosphate [cytosol]

91. L-methionyl-L-alanine transport via ABC system (METALAabc)
   ATP [cytosol] + H2O [cytosol] + L-methionyl-L-alanine [extracellular space] -> ADP [cytosol] + H+ [cytosol] + L-methionyl-L-alanine [cytosol] + phosphate [cytosol]
   Genes: K55_RS0101115 or K55_RS0101105 or K55_RS0101110 or K55_RS0101095

92. D-methionine transport via ABC system (METDabc)
   ATP [cytosol] + H2O [cytosol] + D-Methionine [extracellular space] -> ADP [cytosol] + H+ [cytosol] + D-Methionine [cytosol] + phosphate [cytosol]
   Genes: K55_RS0108720 and unknown gene and K55_RS0108705

93. L-methionine S-oxide transport via ABC system (METSOX1abc)
   ATP [cytosol] + H2O [cytosol] + L-Methionine Sulfoxide [extracellular space] -> ADP [cytosol] + H+ [cytosol] + L-Methionine Sulfoxide [cytosol] + phosphate [cytosol]
   Genes: K55_RS0108705 and unknown gene and K55_RS0108720

94. L-methionine R-oxide transport via ABC system (METSOX2abc)
   ATP [cytosol] + H2O [cytosol] + L-methionine-R-sulfoxide [extracellular space] -> ADP [cytosol] + H+ [cytosol] + L-methionine-R-sulfoxide [cytosol] + phosphate [cytosol]
   Genes: K55_RS0108705 and K55_RS0108720 and unknown gene

95. L-methionine transport via ABC system (METabc)
   ATP [cytosol] + H2O [cytosol] + L-methionine [extracellular space] -> ADP [cytosol] + H+ [cytosol] + L-methionine [cytosol] + phosphate [cytosol]
   Genes: K55_RS0108720 and unknown gene and K55_RS0108705

96. Menaquinone secretion (menaquinone 7) (MK7te)
   Menaquinone 7 [extracellular space] -> Menaquinone 7 [cytosol]

97. mannitol transport via PEP:Pyr PTS (MNLpts)
   D-Mannitol [extracellular space] + Phosphoenolpyruvate [cytosol] -> D-Mannitol 1-phosphate [cytosol] + Pyruvate [cytosol]
   Genes: K55_RS0105345 and K55_RS0105355 and unknown gene and K55_RS0103035 and K55_RS0105355

98. manganese transport via ABC system (MNabc), EC 3.6.3.35
   ATP [cytosol] + H2O [cytosol] + Mn2+ [extracellular space] -> ADP [cytosol] + H+ [cytosol] + Mn2+ [cytosol] + phosphate [cytosol]
   Genes: K55_RS0100860 and unknown gene and K55_RS0100870 and K55_RS0100865

99. manganese transport in via proton symport (MNt2)
   H+ [extracellular space] + Mn2+ [extracellular space] -> H+ [cytosol] + Mn2+ [cytosol]
   Genes: K55_RS0103435

100. MOPS transport via ABC system (MOPSabc)
   ATP [cytosol] + H2O [cytosol] + 3-(n-Morpholino)Propanesulfonic Acid [extracellular space] -> ADP [cytosol] + H+ [cytosol] + 3-(n-Morpholino)Propanesulfonic Acid [cytosol] + phosphate [cytosol]
   Genes: K55_RS0102925 and unknown genes

101. methanesulfonate transport via ABC system (periplasm) (MSO3abc)
   ATP [cytosol] + H2O [cytosol] + methanesulfonate [extracellular space] -> ADP [cytosol] + H+ [cytosol] + methanesulfonate [cytosol] + phosphate [cytosol]
   Genes: K55_RS0102925 and unknown genes

102. Nicotinamide transport by proton symport reversible (NCAMt2r)
   H+ [cytosol] + Nicotinamide [cytosol] <-> H+ [extracellular space] + Nicotinamide [extracellular space]

103. Transport of Ammonium ion (NH4tb), EC 3.2.1.18
   Ammonium [extracellular space] <-> Ammonium [cytosol]

104. NMN permease (NMNP)
   NMN [extracellular space] -> NMN [cytosol]
   Genes: K55_RS0104220

105. O2 transport in via diffusion (O2t5i)
   O2 [extracellular space] -> O2 [cytosol]

106. Lead (Pb+2) ABC transporter (PBt)
   ATP [cytosol] + H2O [cytosol] + Lead [cytosol] -> ADP [cytosol] + H+ [cytosol] + Lead [extracellular space] + phosphate [cytosol]
   Genes: K55_RS0109270

107. L-phenylalanine reversible transport via proton symport (PHEt2r)
   H+ [extracellular space] + L-phenylalanine [extracellular space] <-> H+ [cytosol] + L-phenylalanine [cytosol]

108. phosphate transport via ABC system (PIabc), EC 3.6.3.27
   ATP [cytosol] + H2O [cytosol] + phosphate [extracellular space] -> ADP [cytosol] + H+ [cytosol] + 2 phosphate [cytosol]
   Genes: K55_RS0105135 and (K55_RS0105125 or K55_RS0105130) and K55_RS0105140 and K55_RS0105145

109. Pantothenate transport via ECF transporter (PNTOabc)
   ATP [cytosol] + H2O [cytosol] + (R)-Pantothenate [extracellular space] -> ADP [cytosol] + H+ [cytosol] + phosphate [cytosol] + (R)-Pantothenate [cytosol]

110. L-proline transport via ABC system (PROabc)
   ATP [cytosol] + H2O [cytosol] + L-proline [extracellular space] -> ADP [cytosol] + H+ [cytosol] + phosphate [cytosol] + L-proline [cytosol]
   Genes: K55_RS0104960 or K55_RS0104955

111. Putrescine-ABC transport (PTRCabc), EC 3.6.3.31
   ATP [cytosol] + H2O [cytosol] + Putrescine [extracellular space] -> ADP [cytosol] + H+ [cytosol] + phosphate [cytosol] + Putrescine [cytosol]
   Genes: unknown gene and K55_RS0104345 and unknown genes and K55_RS0104355 and K55_RS0104350 and K55_RS0104340

112. Pyridoxamine transport via ECF transporter (PYDAMabc)
   ATP [cytosol] + H2O [cytosol] + Pyridoxamine [extracellular space] -> ADP [cytosol] + H+ [cytosol] + phosphate [cytosol] + Pyridoxamine [cytosol]

113. raffinose transport via ABC system (import) (RAFFabc)
   ATP [cytosol] + H2O [cytosol] + Raffinose [extracellular space] -> ADP [cytosol] + H+ [cytosol] + phosphate [cytosol] + Raffinose [cytosol]

114. riboflavin transport in via proton symport reversible (RIBFLVt2r)
   H+ [extracellular space] + Riboflavin [extracellular space] <-> H+ [cytosol] + Riboflavin [cytosol]
   Genes: K55_RS0107675

115. salicin transport via PEP:Pyr PTS (SALCpts)
   Phosphoenolpyruvate [cytosol] + Salicin [extracellular space] -> Pyruvate [cytosol] + Salicin 6-phosphate [cytosol]
   Genes: K55_RS0104365 and K55_RS0104365 and K55_RS0103035 and K55_RS0104365 and unknown gene

116. D sorbitol transport via PEPPyr PTS (SBTpts)
   Phosphoenolpyruvate [cytosol] + D-glucitol [extracellular space] -> Pyruvate [cytosol] + D-Sorbitol 6-phosphate [cytosol]
   Genes: K55_RS0101350 and K55_RS0101355 and K55_RS0101360 and unknown gene and K55_RS0103035

117. D sorbitol transport in via proton symport (SBTt6)
   H+ [extracellular space] + D-glucitol [extracellular space] <-> H+ [cytosol] + D-glucitol [cytosol]

118. L-serine reversible transport via proton symport (SERt2r)
   H+ [extracellular space] + L-serine [extracellular space] <-> H+ [cytosol] + L-serine [cytosol]

119. sulfate transport in via proton symport (SO4t2)
   H+ [extracellular space] + sulfate [extracellular space] <-> H+ [cytosol] + sulfate [cytosol]

120. spermidine transport via ABC system (SPMDabc), EC 3.6.3.31
   ATP [cytosol] + H2O [cytosol] + Spermidine [extracellular space] -> ADP [cytosol] + H+ [cytosol] + phosphate [cytosol] + Spermidine [cytosol]
   Genes: K55_RS0104355 and unknown genes and K55_RS0104345 and K55_RS0104340 and K55_RS0104350 and unknown gene

121. stachyose transport via ABC system (import) (STYSabc)
   ATP [cytosol] + H2O [cytosol] + Stachyose [extracellular space] -> ADP [cytosol] + H+ [cytosol] + phosphate [cytosol] + Stachyose [cytosol]

122. Succinate transport via diffusion (SUCCt)
   Succinate [cytosol] <-> Succinate [extracellular space]

123. sucrose transport via PEP:Pyr PTS (SUCpts), EC 2.7.1.69
   Phosphoenolpyruvate [cytosol] + Sucrose [extracellular space] -> Pyruvate [cytosol] + Sucrose 6-phosphate [cytosol]
   Genes: unknown gene and K55_RS0108295 and K55_RS0103035 and K55_RS0108295

124. sulfoacetate transport via ABC system (SULFACabc)
   ATP [cytosol] + H2O [cytosol] + sulfoacetate [extracellular space] -> ADP [cytosol] + H+ [cytosol] + phosphate [cytosol] + sulfoacetate [cytosol]
   Genes: K55_RS0102925 and unknown genes

125. taurine transport via ABC system (TAURabc), EC 3.6.3.36
   ATP [cytosol] + H2O [cytosol] + Taurine [extracellular space] -> ADP [cytosol] + H+ [cytosol] + phosphate [cytosol] + Taurine [cytosol]
   Genes: unknown genes and K55_RS0102925

126. Thiamine Transport in via Proton Antiport (THMt3)
   H+ [cytosol] + Thiamin [extracellular space] <-> H+ [extracellular space] + Thiamin [cytosol]

127. L-threonine reversible transport via proton symport (THRt2r)
   H+ [extracellular space] + L-threonine [extracellular space] <-> H+ [cytosol] + L-threonine [cytosol]

128. trehalose transport via PEP:Pyr PTS (TREpts), EC 2.7.1.69
   Phosphoenolpyruvate [cytosol] + Trehalose [extracellular space] -> Pyruvate [cytosol] + alpha,alpha-Trehalose 6-phosphate [cytosol]
   Genes: K55_RS0109190 and K55_RS0103035 and K55_RS0109190 and unknown gene

129. L-tryptophan reversible transport via proton symport (TRPt2r)
   H+ [extracellular space] + L-tryptophan [extracellular space] <-> H+ [cytosol] + L-tryptophan [cytosol]

130. uracil transport in via proton symport reversible (URAt2r)
   H+ [extracellular space] + uracil [extracellular space] <-> H+ [cytosol] + uracil [cytosol]
   Genes: K55_RS0103840

131. L-valine transport via ABC system (VALabc)
   ATP [cytosol] + H2O [cytosol] + L-valine [extracellular space] -> ADP [cytosol] + H+ [cytosol] + phosphate [cytosol] + L-valine [cytosol]
   Genes: K55_RS0107505 or K55_RS0107515 or K55_RS0107510 or K55_RS0107520

132. D-xylitol transport via ABC system (XYLTabc)
   ATP [cytosol] + H2O [cytosol] + xylitol [extracellular space] -> ADP [cytosol] + H+ [cytosol] + phosphate [cytosol] + xylitol [cytosol]

133. zinc transport via ABC system (ZNabc), EC 3.6.3.5
   ATP [cytosol] + H2O [cytosol] + Zinc [extracellular space] -> ADP [cytosol] + H+ [cytosol] + phosphate [cytosol] + Zinc [cytosol]
   Genes: (K55_RS0101915 or K55_RS0108965) and unknown gene and K55_RS0108960

134. Major Facilitator(MFS) TCDB:2.A.1.14.6 (r2137)
   Chloride [extracellular space] <-> Chloride [cytosol]
   Genes: K55_RS0105820 or K55_RS0105825

135. Copper transport via ABC system (Cuabc), EC 3.6.3.4
   ATP [cytosol] + Cu2+ [extracellular space] + H2O [cytosol] -> ADP [cytosol] + Cu2+ [cytosol] + H+ [cytosol] + phosphate [cytosol]
   Genes: K55_RS0101895 or WP_002263707.1 or K55_RS0109270

136. Copper export via ATPase (Cut1), EC 3.6.3, 3.6.3.4
   ATP [cytosol] + Cu2+ [cytosol] + H2O [cytosol] -> ADP [cytosol] + Cu2+ [extracellular space] + H+ [cytosol] + phosphate [cytosol]
   Genes: WP_002263707.1 or K55_RS0101895 or K55_RS0109270

137. potassium transport via uniport reversible (facilitated diffusion) (Kt1r)
   potassium [extracellular space] <-> potassium [cytosol]

138. potassium proton antiporter irreversible (Kt3)
   H+ [extracellular space] + potassium [cytosol] -> H+ [cytosol] + potassium [extracellular space]
   Genes: (K55_RS0107705 or I6L88_RS01230) or (K55_RS0107015 or K55_RS0107700 or K55_RS0107020)

139. magnesium transport via ABC system (MG2abc), EC 3.6.3.2
   ATP [cytosol] + H2O [cytosol] + magnesium [extracellular space] -> ADP [cytosol] + H+ [cytosol] + magnesium [cytosol] + phosphate [cytosol]

140. magnesium transport in/out via permease (no H+) (MGt5)
   magnesium [cytosol] <-> magnesium [extracellular space]
   Genes: I6L88_RS00540 or K55_RS0108350

Genes: K55_RS0103035, K55_RS0101115, K55_RS0101105, K55_RS0101110, K55_RS0101095, K55_RS0104365, K55_RS0103960, K55_RS0103955, K55_RS0103950, K55_RS0103970, K55_RS0107060, K55_RS0104790, K55_RS0104795, K55_RS0108220, K55_RS0102925, K55_RS0109270, K55_RS0107170, K55_RS0107180, K55_RS0107190, K55_RS0109560, K55_RS0109555, K55_RS0109565, K55_RS0109550, I6L88_RS04290, K55_RS0108350, K55_RS0102030, K55_RS0108725, K55_RS0101895, WP_002263707.1, 1074100.3.958_25.peg, 1074100.3.959_24.peg, 1074100.3.960_23.peg, 1074100.3.961_22.peg, K55_RS0102555, WP_002263563.1, K55_RS0104445, K55_RS0104440, K55_RS0103910, K55_RS0109225, K55_RS0104165, K55_RS0103600, K55_RS0104170, K55_RS0103595, K55_RS0102545, K55_RS0104960, K55_RS0104955, K55_RS0107505, K55_RS0107515, K55_RS0107510, K55_RS0107520, K55_RS0107705, I6L88_RS01230, K55_RS0107015, K55_RS0107700, K55_RS0107020, K55_RS0106700, K55_RS0106705, K55_RS0107525, K55_RS0107050, K55_RS0107055, K55_RS0107045, K55_RS0108460, K55_RS0100495, K55_RS0108450, K55_RS0108455, K55_RS0108720, K55_RS0108705, I6L88_RS00540, K55_RS0105345, K55_RS0105355, K55_RS0100860, K55_RS0100870, K55_RS0100865, K55_RS0103435, K55_RS0104220, K55_RS0105135, K55_RS0105125, K55_RS0105130, K55_RS0105140, K55_RS0105145, K55_RS0104345, K55_RS0104355, K55_RS0104350, K55_RS0104340, K55_RS0107675, K55_RS0101350, K55_RS0101355, K55_RS0101360, K55_RS0108295, K55_RS0109190, K55_RS0103840, K55_RS0101915, K55_RS0108965, K55_RS0108960, K55_RS0105820, K55_RS0105825